Pathway: Mismatch repair - Turicibacter sp. KK003
KEGG pathway tuk03430
Organism: Turicibacter sp. KK003 (Prokaryotes > Bacteria > other Bacillota > Turicibacter)
Projected from a reference pathway through KEGG orthologs, so not all of it need apply to this organism.
Only part of this genome's gene assignments is listed here.
Class: Genetic Information Processing > Replication and repair

Genes
  ligA (VXM77_10620): DNA ligase (NAD+) [K01972; EC 6.5.1.2]
  dnaE (VXM77_03395): DNA polymerase III subunit alpha [K02337; EC 2.7.7.7]
  dnaN (VXM77_00010): DNA polymerase III subunit beta [K02338; EC 2.7.7.7]
  holA (VXM77_05990): DNA polymerase III subunit delta [K02340; EC 2.7.7.7]
  holB (VXM77_01665): DNA polymerase III subunit delta' [K02341; EC 2.7.7.7]
  dnaX (VXM77_01470): DNA polymerase III subunit gamma/tau [K02343; EC 2.7.7.7]
  ssb (VXM77_01785): single-strand DNA-binding protein [K03111]
  ssb (VXM77_04340): single-strand DNA-binding protein [K03111]
  mutS (VXM77_08595): DNA mismatch repair protein MutS [K03555]
  mutL (VXM77_08590): DNA mismatch repair protein MutL [K03572]
  xseA (VXM77_07150): exodeoxyribonuclease VII large subunit [K03601; EC 3.1.11.6]
  xseB (VXM77_07145): exodeoxyribonuclease VII small subunit [K03602; EC 3.1.11.6]
  pcrA (VXM77_10625): DNA helicase PcrA [K03657; EC 5.6.2.4]
  recJ (VXM77_04210): single-stranded-DNA-specific exonuclease [K07462; EC 3.1.-.-]
